BiGGr 562_50217: Glycerophospholipid metabolism
Organism: Escherichia coli (genome 562.50217)
39 reactions and 11 genes.
The model file names no subsystems; reactions are grouped by the subsystem or pathway that their identifiers have in BiGG, VMH, KEGG or MetaCyc, so a group may be only a fragment of its pathway.

1. Glycerophosphodiester phosphodiesterase (Glycerophosphocholine) (GPDDA1), EC 3.1.4.2, 3.1.4.46
   choline alfoscerate + H2O -> choline + sn-glycerol 3-phosphate(2-) + hydron  (cytosol)
   Genes: CPHJICIB_01890

2. CDP-diacylglycerol synthetase (n-C16:0) (DASYN160), EC 2.7.7.41
   CTP(4-) + hydron + 1,2-dihexadecanoyl-sn-glycerol-3-phosphate(2-) -> CDP-dipalmitoyl-sn-glycerol(2-) + diphosphate(3-)  (cytosol)
   Genes: CPHJICIB_00704

3. CDP-Diacylglycerol pyrophostatase (n-C16:0) (CDAPPA160), EC 3.6.1.26
   CDP-dipalmitoyl-sn-glycerol(2-) + H2O -> cytidine 5'-monophosphate(2-) + 2 hydron + 1,2-dihexadecanoyl-sn-glycerol-3-phosphate(2-)  (cytosol)
   Genes: CPHJICIB_01390

4. aldose reductase (acetol) (ALR4x)
   hydroxyacetone + hydron + NADH(2-) -> (R)-propane-1,2-diol + NAD(1-)  (cytosol)
   Genes: CPHJICIB_01359

5. Phosphatidate phosphatase (n-C16:0) (PAPA160), EC 3.1.3.4
   H2O + 1,2-dihexadecanoyl-sn-glycerol-3-phosphate(2-) -> 1,2-dipalmitoyl-sn-glycerol + phosphate  (cytosol)
   Genes: CPHJICIB_04170

6. diacylglycerol kinase (n-C16:0) (DAGK160), EC 2.7.1.107
   1,2-dipalmitoyl-sn-glycerol + ATP(4-) -> ADP(3-) + hydron + 1,2-dihexadecanoyl-sn-glycerol-3-phosphate(2-)  (cytosol)
   Genes: CPHJICIB_01257

7. Glycerophosphodiester phosphodiesterase (Glycerophosphoinositol) (GPDDA5), EC 3.1.4.44
   1-(sn-glycero-3-O-phosphonato)-1D-myo-inositol + H2O -> sn-glycerol 3-phosphate(2-) + hydron + myo-inositol  (cytosol)
   Genes: CPHJICIB_01890

8. Glycerophosphodiester phosphodiesterase (Glycerophosphocholine) (GPDDA1pp), EC 3.1.4.2, 3.1.4.46
   choline alfoscerate + H2O -> choline + sn-glycerol 3-phosphate(2-) + hydron  (periplasm)
   Genes: CPHJICIB_03121

9. Glycerophosphodiester phosphodiesterase (Glycerophosphoinositol) (GPDDA5pp), EC 3.1.4.44
   1-(sn-glycero-3-O-phosphonato)-1D-myo-inositol + H2O -> sn-glycerol 3-phosphate(2-) + hydron + myo-inositol  (periplasm)
   Genes: CPHJICIB_03121

10. Glycerophosphodiester phosphodiesterase (Glycerophosphoserine) (GPDDA3pp), EC 3.1.4.46
   sn-glycero-3-phosphoserine(1-) + H2O -> sn-glycerol 3-phosphate(2-) + hydron + L-serine  (periplasm)
   Genes: CPHJICIB_03121

11. Glycerophosphodiester phosphodiesterase (Glycerophosphoglycerol) (GPDDA4), EC 3.1.4.46
   sn-glycero-3-phosphoglycerol(1-) + H2O -> sn-glycerol 3-phosphate(2-) + glycerol + hydron  (cytosol)
   Genes: CPHJICIB_01890

12. Lysophospholipase L2 (2-acylglycerophosphoethanolamine, n-C14:0) (LPLIPAL2E140)
   PE(0:0/14:0) + H2O -> glycerophosphatidylethanolamine + hydron + tetradecanoate  (cytosol)
   Genes: CPHJICIB_01487

13. Glycerophosphodiester phosphodiesterase (Glycerophosphoethanolamine) (GPDDA2), EC 3.1.4.2, 3.1.4.46
   glycerophosphatidylethanolamine + H2O -> ethanolaminium(1+) + sn-glycerol 3-phosphate(2-) + hydron  (cytosol)
   Genes: CPHJICIB_01890

14. Phospholipase A1 (phosphatidylethanolamine, n-C16:0) (periplasm) (PLIPA1E160pp), EC 3.1.1.32
   H2O + 1,2-dihexadecanoyl-sn-glycero-3-phosphoethanolamine zwitterion -> 2-hexadecanoyl-sn-glycero-3-phosphoethanolamine zwitterion + hydron + hexadecanoate  (periplasm)
   Genes: CPHJICIB_01491

15. Lysophospholipase L2 (2-acylglycerophosphoethanolamine, n-C18:0) (LPLIPAL2E180), EC 3.1.1.5
   2-octadecanoyl-sn-glycero-3-phosphoethanolamine + H2O -> glycerophosphatidylethanolamine + hydron + octadecanoate  (cytosol)
   Genes: CPHJICIB_01487

16. 2-acyl-glycerophospho-ethanolamine acyltransferase (n-C18:0) (2AGPEAT180), EC 2.3.1.40
   2-octadecanoyl-sn-glycero-3-phosphoethanolamine + ATP(4-) + octadecanoate -> adenosine 5'-monophosphate(2-) + 1,2-distearoylphosphatidylethanolamine zwitterion + diphosphate(3-)  (cytosol)
   Genes: CPHJICIB_02490

17. Phospholipase A1 (phosphatidylethanolamine, n-C18:0) (periplasm) (PLIPA1E180pp), EC 3.1.1.32
   H2O + 1,2-distearoylphosphatidylethanolamine zwitterion -> 2-octadecanoyl-sn-glycero-3-phosphoethanolamine + hydron + octadecanoate  (periplasm)
   Genes: CPHJICIB_01491

18. Phosphatidate phosphatase (periplasmic, n-C14:0) (PAPA140pp)
   H2O + 1,2-dimyrsitoylphosphatidate(2-) -> 1,2 ditetradecanoylglycerol + phosphate  (periplasm)
   Genes: CPHJICIB_04170

19. Phosphatidate phosphatase (periplasmic, n-C16:0) (PAPA160pp), EC 3.1.3.4
   H2O + 1,2-dihexadecanoyl-sn-glycerol-3-phosphate(2-) -> 1,2-dipalmitoyl-sn-glycerol + phosphate  (periplasm)
   Genes: CPHJICIB_04170

20. Glycerophosphodiester phosphodiesterase (Glycerophosphoserine) (GPDDA3), EC 3.1.4.46
   sn-glycero-3-phosphoserine(1-) + H2O -> sn-glycerol 3-phosphate(2-) + hydron + L-serine  (cytosol)
   Genes: CPHJICIB_01890

21. Lysophospholipase L1 (2-acylglycerophosphoglycerol, n-C18:0) (periplasm) (LPLIPAL1G180pp)
   1-octadecanoyl-sn-glycero-3-phospho-(1'-sn-glycerol)(1-) + H2O -> sn-glycero-3-phosphoglycerol(1-) + hydron + octadecanoate  (periplasm)
   Genes: CPHJICIB_00400

22. Glycerophosphodiester phosphodiesterase (Glycerophosphoglycerol) (GPDDA4pp), EC 3.1.4.46
   sn-glycero-3-phosphoglycerol(1-) + H2O -> sn-glycerol 3-phosphate(2-) + glycerol + hydron  (periplasm)
   Genes: CPHJICIB_03121

23. Lysophospholipase L1 (2-acylglycerophosphoglycerol, n-C16:0) (periplasm) (LPLIPAL1G160pp)
   1-hexadecanoyl-sn-glycero-3-phospho-(1'-sn-glycerol)(1-) + H2O -> sn-glycero-3-phosphoglycerol(1-) + hydron + hexadecanoate  (periplasm)
   Genes: CPHJICIB_00400

24. Phospholipase A2 (phosphatidylethanolamine, n-C16:0) (periplasm) (PLIPA2E160pp)
   H2O + 1,2-dihexadecanoyl-sn-glycero-3-phosphoethanolamine zwitterion -> 1-hexadecanoyl-sn-glycero-3-phosphoethanolamine zwitterion + hydron + hexadecanoate  (periplasm)
   Genes: CPHJICIB_01491

25. Lysophospholipase L1 (2-acylglycerophosphoethanolamine, n-C16:0) (periplasm) (LPLIPAL1E160pp)
   1-hexadecanoyl-sn-glycero-3-phosphoethanolamine zwitterion + H2O -> glycerophosphatidylethanolamine + hydron + hexadecanoate  (periplasm)
   Genes: CPHJICIB_00400

26. Glycerophosphodiester phosphodiesterase (Glycerophosphoethanolamine) (GPDDA2pp), EC 3.1.4.2, 3.1.4.46
   glycerophosphatidylethanolamine + H2O -> ethanolaminium(1+) + sn-glycerol 3-phosphate(2-) + hydron  (periplasm)
   Genes: CPHJICIB_03121

27. Lysophospholipase L1 (2-acylglycerophosphotidate, n-C18:0) (periplasm) (LPLIPAL1A180pp), EC 3.1.1.5
   1-stearoyl-sn-glycero-3-phosphate(2-) + H2O -> sn-glycerol 3-phosphate(2-) + hydron + octadecanoate  (periplasm)
   Genes: CPHJICIB_00400

28. Lysophospholipase L1 (2-acylglycerophosphoethanolamine, n-C14:0) (periplasm) (LPLIPAL1E140pp)
   1-myristoyl-sn-glycero-3-phosphoethanolamine zwitterion + H2O -> glycerophosphatidylethanolamine + hydron + tetradecanoate  (periplasm)
   Genes: CPHJICIB_00400

29. Lysophospholipase L1 (2-acylglycerophosphoglycerol, n-C14:0) (periplasm) (LPLIPAL1G140pp)
   1-tetradecanoyl-sn-glycero-3-phospho-(1'-sn-glycerol)(1-) + H2O -> sn-glycero-3-phosphoglycerol(1-) + hydron + tetradecanoate  (periplasm)
   Genes: CPHJICIB_00400

30. Lysophospholipase L2 (2-acylglycerophosphoethanolamine, n-C16:0) (LPLIPAL2E160), EC 3.1.1.5
   2-hexadecanoyl-sn-glycero-3-phosphoethanolamine zwitterion + H2O -> glycerophosphatidylethanolamine + hydron + hexadecanoate  (cytosol)
   Genes: CPHJICIB_01487

31. 2-acyl-glycerophospho-ethanolamine acyltransferase (n-C16:0) (2AGPEAT160), EC 2.3.1.40
   2-hexadecanoyl-sn-glycero-3-phosphoethanolamine zwitterion + ATP(4-) + hexadecanoate -> adenosine 5'-monophosphate(2-) + 1,2-dihexadecanoyl-sn-glycero-3-phosphoethanolamine zwitterion + diphosphate(3-)  (cytosol)
   Genes: CPHJICIB_02490

32. Phospholipase A2 (phosphatidate, n-C16:0) (periplasm) (PLIPA2A160pp), EC 3.1.1.4
   H2O + 1,2-dihexadecanoyl-sn-glycerol-3-phosphate(2-) -> 1-palmitoyl-sn-glycerol 3-phosphate(2-) + hydron + hexadecanoate  (periplasm)
   Genes: CPHJICIB_01491

33. Lysophospholipase L1 (2-acylglycerophosphotidate, n-C16:0) (periplasm) (LPLIPAL1A160pp), EC 3.1.1.5
   1-palmitoyl-sn-glycerol 3-phosphate(2-) + H2O -> sn-glycerol 3-phosphate(2-) + hydron + hexadecanoate  (periplasm)
   Genes: CPHJICIB_00400

34. Lysophospholipase L1 (2-acylglycerophosphotidate, n-C12:0) (periplasm) (LPLIPAL1A120pp), EC 3.1.1.5
   1-lauroyl-sn-glycerol 3-phosphate(2-) + H2O -> dodecanoate + sn-glycerol 3-phosphate(2-) + hydron  (periplasm)
   Genes: CPHJICIB_00400

35. Lysophospholipase L1 (2-acylglycerophosphoethanolamine, n-C12:0) (periplasm) (LPLIPAL1E120pp)
   PE(12:0/0:0) + H2O -> dodecanoate + glycerophosphatidylethanolamine + hydron  (periplasm)
   Genes: CPHJICIB_00400

36. Phospholipase A2 (phosphatidylethanolamine, n-C18:0) (periplasm) (PLIPA2E180pp)
   H2O + 1,2-distearoylphosphatidylethanolamine zwitterion -> 1-stearoyl-sn-glycero-3-phosphoethanolamine + hydron + octadecanoate  (periplasm)
   Genes: CPHJICIB_01491

37. Lysophospholipase L1 (2-acylglycerophosphoethanolamine, n-C18:0) (periplasm) (LPLIPAL1E180pp)
   1-stearoyl-sn-glycero-3-phosphoethanolamine + H2O -> glycerophosphatidylethanolamine + hydron + octadecanoate  (periplasm)
   Genes: CPHJICIB_00400

38. diacylglycerol kinase (n-C14:0) (DAGK140)
   1,2 ditetradecanoylglycerol + ATP(4-) -> ADP(3-) + hydron + 1,2-dimyrsitoylphosphatidate(2-)  (cytosol)
   Genes: CPHJICIB_01257

39. Phosphatidate phosphatase (n-C14:0) (PAPA140)
   H2O + 1,2-dimyrsitoylphosphatidate(2-) -> 1,2 ditetradecanoylglycerol + phosphate  (cytosol)
   Genes: CPHJICIB_04170